Transport in Saccharomyces cerevisiae S288C (part 19 of 40)
Subsystem of modelSCE_PH20 (edkerk/pcSecYeastSpecies), a genome-scale metabolic model of Saccharomyces cerevisiae S288C. It holds 9745 reactions and 290 genes.
The model file names no subsystems; reactions are grouped by the subsystem or pathway that their identifiers have in BiGG, VMH, KEGG or MetaCyc, so a group may be only a fragment of its pathway.

4617. YEL024W_Post_translation_PSTA_sec_BIP_NEFS_complex
   5 H2O [cytoplasm] + 5 ATP [cytoplasm] + YEL024W_translocate_3 [cytoplasm] => 5 H+ [cytoplasm] + 5 phosphate [cytoplasm] + 5 ADP [cytoplasm] + YEL024W [endoplasmic reticulum]

4618. YEL024W_DSB_Survaliancecplx formation of misfoled protein_Yos9p_Hrd1p_Hrd3p
   8 Ubiquitin_for_Transfer [cytoplasm] + YEL024W_DSB_misf_G5 [endoplasmic reticulum] => 8 Ubiquitin [cytoplasm] + YEL024W_DSB_misf_G6 [cytoplasm]

4619. YEL024W_DSB_COPII_common_ERGLA_Sec12p_Sar1p_Sec23p_Sec24p_Erv29p COPII formation
   YEL024W_DSB_COP_coated [endoplasmic reticulum] => YEL024W_DSB_COP_coated [cytoplasm]

4620. YEL024W_DSB_COPII_common_ERGLA_Ypt1p_Uso1p_bug1p_Bet3p_Bet5p_Trs20p_Trs23p_Trs31p_Trs33p COPII fusion
   H2O [cytoplasm] + GTP [cytoplasm] + YEL024W_DSB_COP_coated [cytoplasm] => H+ [cytoplasm] + phosphate [cytoplasm] + GDP [cytoplasm] + YEL024W_DSB [Golgi]

4621. YEL024W DSB mature transportFromGolgiToOthercompartment
   YEL024W_DSB_mature [Golgi] => YEL024W_folding [mitochondrion]

4622. YEL027W Signal peptidase
   H2O [cytoplasm] + YEL027W_translocate_3 [cytoplasm] => YEL027W [endoplasmic reticulum] + YEL027W_sp [endoplasmic reticulum]

4623. YEL027W_export sp to cytosol
   YEL027W_sp [endoplasmic reticulum] => YEL027W_sp [cytoplasm]

4624. YEL027W_Survaliancecplx formation of misfoled protein_Yos9p_Hrd1p_Hrd3p
   8 Ubiquitin_for_Transfer [cytoplasm] + YEL027W_misf_G5 [endoplasmic reticulum] => 8 Ubiquitin [cytoplasm] + YEL027W_misf_G6 [cytoplasm]

4625. YEL027W_COPII_common_ERGLA_Sec12p_Sar1p_Sec23p_Sec24p_Erv29p COPII formation
   YEL027W_COP_coated [endoplasmic reticulum] => YEL027W_COP_coated [cytoplasm]

4626. YEL027W_COPII_common_ERGLA_Ypt1p_Uso1p_bug1p_Bet3p_Bet5p_Trs20p_Trs23p_Trs31p_Trs33p COPII fusion
   H2O [cytoplasm] + GTP [cytoplasm] + YEL027W_COP_coated [cytoplasm] => H+ [cytoplasm] + phosphate [cytoplasm] + GDP [cytoplasm] + YEL027W [Golgi]

4627. YEL027W_mature_Direct vacuol transit pathway_Apl6p_Aps3p_Apm3p_Apl5p_Vam3p_Clc1p_Chc1p_Arf1p_Swa2p_Vps1p
   4 H2O [cytoplasm] + 4 GTP [cytoplasm] + YEL027W_mature [Golgi] => 4 H+ [cytoplasm] + 4 phosphate [cytoplasm] + 4 GDP [cytoplasm] + YEL027W_folding [vacuolar membrane]

4628. YEL031W_Post_translation_PSTA_sec_BIP_NEFS_complex
   30 H2O [cytoplasm] + 30 ATP [cytoplasm] + YEL031W_translocate_3 [cytoplasm] => 30 H+ [cytoplasm] + 30 phosphate [cytoplasm] + 30 ADP [cytoplasm] + YEL031W [endoplasmic reticulum]

4629. YEL031W_Survaliancecplx formation of misfoled protein_Yos9p_Hrd1p_Hrd3p
   8 Ubiquitin_for_Transfer [cytoplasm] + YEL031W_misf_G5 [endoplasmic reticulum] => 8 Ubiquitin [cytoplasm] + YEL031W_misf_G6 [cytoplasm]

4630. YEL031W_COPII_common_ERGLA_Sec12p_Sar1p_Sec23p_Sec24p_Erv29p COPII formation
   YEL031W_COP_coated [endoplasmic reticulum] => YEL031W_COP_coated [cytoplasm]

4631. YEL031W_COPII_common_ERGLA_Ypt1p_Uso1p_bug1p_Bet3p_Bet5p_Trs20p_Trs23p_Trs31p_Trs33p COPII fusion
   H2O [cytoplasm] + GTP [cytoplasm] + YEL031W_COP_coated [cytoplasm] => H+ [cytoplasm] + phosphate [cytoplasm] + GDP [cytoplasm] + YEL031W [Golgi]

4632. YEL031W mature LDSV Arf1p Sec3p Sec5p Sec6p Sec8p Sec10p Sec15p Exo70p Exo84p Sec4p Chc1p Clc1p
   H2O [cytoplasm] + GTP [cytoplasm] + YEL031W_mature [Golgi] => H+ [cytoplasm] + phosphate [cytoplasm] + GDP [cytoplasm] + YEL031W_folding [cell envelope]

4633. r_4181_fwd_complex_formation
   YEL031W_folding [cell envelope] => r_4181_fwd_complex [cytoplasm]

4634. r_4181_rvs_complex_formation
   YEL031W_folding [cell envelope] => r_4181_rvs_complex [cytoplasm]

4635. Importing YEL039C into m
   YEL039C_peptide [cytoplasm] => YEL039C_peptide [mitochondrion]

4636. export YEL039C subunit from m
   YEL039C_subunit [mitochondrion] => YEL039C_subunit [cytoplasm]

4637. YEL042W Signal peptidase
   H2O [cytoplasm] + YEL042W_translocate_3 [cytoplasm] => YEL042W [endoplasmic reticulum] + YEL042W_sp [endoplasmic reticulum]

4638. YEL042W_export sp to cytosol
   YEL042W_sp [endoplasmic reticulum] => YEL042W_sp [cytoplasm]

4639. YEL042W_M9_Survaliancecplx formation of misfoled protein_Yos9p_Hrd1p_Hrd3p
   8 Ubiquitin_for_Transfer [cytoplasm] + YEL042W_M9_misf_G5 [endoplasmic reticulum] => 8 Ubiquitin [cytoplasm] + YEL042W_M9_misf_G6 [cytoplasm]

4640. YEL042W M9 ERAD sec Dsk2p Rad23p Png1p Uba1p complex
   YEL042W_M9_misf_G6 [cytoplasm] => 6 N-acetyl-alpha-D-glucosamine 1-phosphate [cytoplasm] + 21 D-mannose [endoplasmic reticulum] + YEL042W_misfolding [cytoplasm]

4641. YEL042W_M8_COPII_common_ERGLA_Sec12p_Sar1p_Sec23p_Sec24p_Erv29p COPII formation
   YEL042W_M8_COP_coated [endoplasmic reticulum] => YEL042W_M8_COP_coated [cytoplasm]

4642. YEL042W_M8_COPII_common_ERGLA_Ypt1p_Uso1p_bug1p_Bet3p_Bet5p_Trs20p_Trs23p_Trs31p_Trs33p COPII fusion
   H2O [cytoplasm] + GTP [cytoplasm] + YEL042W_M8_COP_coated [cytoplasm] => H+ [cytoplasm] + phosphate [cytoplasm] + GDP [cytoplasm] + YEL042W_M8 [Golgi]

4643. YEL042W M8 GNG G4 mature transportFromGolgiToOthercompartment
   YEL042W_M8_GNG_G4_mature [Golgi] => YEL042W_folding [Golgi membrane]

4644. r_0791_complex_formation
   YEL042W_folding [Golgi membrane] => r_0791_complex [cytoplasm]

4645. r_0810_complex_formation
   YEL042W_folding [Golgi membrane] => r_0810_complex [cytoplasm]

4646. YEL051W_Post_translation_PSTA_sec_BIP_NEFS_complex
   6 H2O [cytoplasm] + 6 ATP [cytoplasm] + YEL051W_translocate_3 [cytoplasm] => 6 H+ [cytoplasm] + 6 phosphate [cytoplasm] + 6 ADP [cytoplasm] + YEL051W [endoplasmic reticulum]

4647. YEL051W_Survaliancecplx formation of misfoled protein_Yos9p_Hrd1p_Hrd3p
   8 Ubiquitin_for_Transfer [cytoplasm] + YEL051W_misf_G5 [endoplasmic reticulum] => 8 Ubiquitin [cytoplasm] + YEL051W_misf_G6 [cytoplasm]

4648. YEL051W_COPII_common_ERGLA_Sec12p_Sar1p_Sec23p_Sec24p_Erv29p COPII formation
   YEL051W_COP_coated [endoplasmic reticulum] => YEL051W_COP_coated [cytoplasm]

4649. YEL051W_COPII_common_ERGLA_Ypt1p_Uso1p_bug1p_Bet3p_Bet5p_Trs20p_Trs23p_Trs31p_Trs33p COPII fusion
   H2O [cytoplasm] + GTP [cytoplasm] + YEL051W_COP_coated [cytoplasm] => H+ [cytoplasm] + phosphate [cytoplasm] + GDP [cytoplasm] + YEL051W [Golgi]

4650. YEL051W mature CPYI Gga1p Gga2p Arf1p Apl4p Apl2p Apm1p Aps1p Chc1p Clc1p Pep12p Vps45p Vps5p Swa2p
   4 H2O [cytoplasm] + 4 GTP [cytoplasm] + YEL051W_mature [Golgi] => 4 H+ [cytoplasm] + 4 phosphate [cytoplasm] + 4 GDP [cytoplasm] + YEL051W_mature_CPY_G1 [vacuole]

4651. YEL051W mature CPYII Vps4p Vps27p Apl6p Aps3p Apm3p Apl5p Vam3p
   H2O [cytoplasm] + ATP [cytoplasm] + YEL051W_mature_CPY_G1 [vacuole] => H+ [cytoplasm] + phosphate [cytoplasm] + ADP [cytoplasm] + YEL051W_folding [vacuole]

4652. Importing YEL058W into n
   YEL058W_peptide [cytoplasm] => YEL058W_peptide [nucleus]

4653. export YEL058W subunit from n
   YEL058W_subunit [nucleus] => YEL058W_subunit [cytoplasm]

4654. YEL063C_Post_translation_PSTA_sec_BIP_NEFS_complex
   15 H2O [cytoplasm] + 15 ATP [cytoplasm] + YEL063C_translocate_3 [cytoplasm] => 15 H+ [cytoplasm] + 15 phosphate [cytoplasm] + 15 ADP [cytoplasm] + YEL063C [endoplasmic reticulum]

4655. YEL063C_Survaliancecplx formation of misfoled protein_Yos9p_Hrd1p_Hrd3p
   8 Ubiquitin_for_Transfer [cytoplasm] + YEL063C_misf_G5 [endoplasmic reticulum] => 8 Ubiquitin [cytoplasm] + YEL063C_misf_G6 [cytoplasm]

4656. YEL063C_COPII_common_ERGLA_Sec12p_Sar1p_Sec23p_Sec24p_Erv29p COPII formation
   YEL063C_COP_coated [endoplasmic reticulum] => YEL063C_COP_coated [cytoplasm]

4657. YEL063C_COPII_common_ERGLA_Ypt1p_Uso1p_bug1p_Bet3p_Bet5p_Trs20p_Trs23p_Trs31p_Trs33p COPII fusion
   H2O [cytoplasm] + GTP [cytoplasm] + YEL063C_COP_coated [cytoplasm] => H+ [cytoplasm] + phosphate [cytoplasm] + GDP [cytoplasm] + YEL063C [Golgi]

4658. YEL063C mature LDSV Arf1p Sec3p Sec5p Sec6p Sec8p Sec10p Sec15p Exo70p Exo84p Sec4p Chc1p Clc1p
   H2O [cytoplasm] + GTP [cytoplasm] + YEL063C_mature [Golgi] => H+ [cytoplasm] + phosphate [cytoplasm] + GDP [cytoplasm] + YEL063C_folding [cell envelope]

4659. r_1184_1_fwd_complex_formation
   YEL063C_folding [cell envelope] => r_1184_1_fwd_complex [cytoplasm]

4660. r_1184_1_rvs_complex_formation
   YEL063C_folding [cell envelope] => r_1184_1_rvs_complex [cytoplasm]

4661. r_1238_1_fwd_complex_formation
   YEL063C_folding [cell envelope] => r_1238_1_fwd_complex [cytoplasm]

4662. r_1238_1_rvs_complex_formation
   YEL063C_folding [cell envelope] => r_1238_1_rvs_complex [cytoplasm]

4663. YEL069C_Post_translation_PSTA_sec_BIP_NEFS_complex
   14 H2O [cytoplasm] + 14 ATP [cytoplasm] + YEL069C_translocate_3 [cytoplasm] => 14 H+ [cytoplasm] + 14 phosphate [cytoplasm] + 14 ADP [cytoplasm] + YEL069C [endoplasmic reticulum]

4664. YEL069C_Survaliancecplx formation of misfoled protein_Yos9p_Hrd1p_Hrd3p
   8 Ubiquitin_for_Transfer [cytoplasm] + YEL069C_misf_G5 [endoplasmic reticulum] => 8 Ubiquitin [cytoplasm] + YEL069C_misf_G6 [cytoplasm]

4665. YEL069C_COPII_common_ERGLA_Sec12p_Sar1p_Sec23p_Sec24p_Erv29p COPII formation
   YEL069C_COP_coated [endoplasmic reticulum] => YEL069C_COP_coated [cytoplasm]

4666. YEL069C_COPII_common_ERGLA_Ypt1p_Uso1p_bug1p_Bet3p_Bet5p_Trs20p_Trs23p_Trs31p_Trs33p COPII fusion
   H2O [cytoplasm] + GTP [cytoplasm] + YEL069C_COP_coated [cytoplasm] => H+ [cytoplasm] + phosphate [cytoplasm] + GDP [cytoplasm] + YEL069C [Golgi]

4667. YEL069C mature LDSV Arf1p Sec3p Sec5p Sec6p Sec8p Sec10p Sec15p Exo70p Exo84p Sec4p Chc1p Clc1p
   H2O [cytoplasm] + GTP [cytoplasm] + YEL069C_mature [Golgi] => H+ [cytoplasm] + phosphate [cytoplasm] + GDP [cytoplasm] + YEL069C_folding [cell envelope]

4668. r_1134_5_complex_formation
   YEL069C_folding [cell envelope] => r_1134_5_complex [cytoplasm]

4669. r_1139_5_complex_formation
   YEL069C_folding [cell envelope] => r_1139_5_complex [cytoplasm]

4670. r_1166_7_complex_formation
   YEL069C_folding [cell envelope] => r_1166_7_complex [cytoplasm]

4671. r_1717_2_fwd_complex_formation
   YEL069C_folding [cell envelope] => r_1717_2_fwd_complex [cytoplasm]

4672. r_1717_2_rvs_complex_formation
   YEL069C_folding [cell envelope] => r_1717_2_rvs_complex [cytoplasm]

4673. r_1908_2_fwd_complex_formation
   YEL069C_folding [cell envelope] => r_1908_2_fwd_complex [cytoplasm]

4674. r_1908_2_rvs_complex_formation
   YEL069C_folding [cell envelope] => r_1908_2_rvs_complex [cytoplasm]

4675. r_1910_5_fwd_complex_formation
   YEL069C_folding [cell envelope] => r_1910_5_fwd_complex [cytoplasm]

4676. r_1910_5_rvs_complex_formation
   YEL069C_folding [cell envelope] => r_1910_5_rvs_complex [cytoplasm]

4677. r_4395_5_fwd_complex_formation
   YEL069C_folding [cell envelope] => r_4395_5_fwd_complex [cytoplasm]

4678. r_4395_5_rvs_complex_formation
   YEL069C_folding [cell envelope] => r_4395_5_rvs_complex [cytoplasm]

4679. YER005W_Post_translation_PSTA_sec_BIP_NEFS_complex
   16 H2O [cytoplasm] + 16 ATP [cytoplasm] + YER005W_translocate_3 [cytoplasm] => 16 H+ [cytoplasm] + 16 phosphate [cytoplasm] + 16 ADP [cytoplasm] + YER005W [endoplasmic reticulum]

4680. YER005W_Survaliancecplx formation of misfoled protein_Yos9p_Hrd1p_Hrd3p
   8 Ubiquitin_for_Transfer [cytoplasm] + YER005W_misf_G5 [endoplasmic reticulum] => 8 Ubiquitin [cytoplasm] + YER005W_misf_G6 [cytoplasm]

4681. YER005W_COPII_common_ERGLA_Sec12p_Sar1p_Sec23p_Sec24p_Erv29p COPII formation
   YER005W_COP_coated [endoplasmic reticulum] => YER005W_COP_coated [cytoplasm]

4682. YER005W_COPII_common_ERGLA_Ypt1p_Uso1p_bug1p_Bet3p_Bet5p_Trs20p_Trs23p_Trs31p_Trs33p COPII fusion
   H2O [cytoplasm] + GTP [cytoplasm] + YER005W_COP_coated [cytoplasm] => H+ [cytoplasm] + phosphate [cytoplasm] + GDP [cytoplasm] + YER005W [Golgi]

4683. YER005W mature transportFromGolgiToOthercompartment
   YER005W_mature [Golgi] => YER005W_folding [Golgi membrane]

4684. r_0227_3_complex_formation
   YER005W_folding [Golgi membrane] => r_0227_3_complex [cytoplasm]

4685. r_0788_complex_formation
   YER005W_folding [Golgi membrane] => r_0788_complex [cytoplasm]

4686. r_0789_complex_formation
   YER005W_folding [Golgi membrane] => r_0789_complex [cytoplasm]

4687. r_0790_complex_formation
   YER005W_folding [Golgi membrane] => r_0790_complex [cytoplasm]

4688. r_0792_complex_formation
   YER005W_folding [Golgi membrane] => r_0792_complex [cytoplasm]

4689. r_0793_complex_formation
   YER005W_folding [Golgi membrane] => r_0793_complex [cytoplasm]

4690. r_0804_3_complex_formation
   YER005W_folding [Golgi membrane] => r_0804_3_complex [cytoplasm]

4691. r_0805_complex_formation
   YER005W_folding [Golgi membrane] => r_0805_complex [cytoplasm]

4692. r_0806_complex_formation
   YER005W_folding [Golgi membrane] => r_0806_complex [cytoplasm]

4693. r_0807_complex_formation
   YER005W_folding [Golgi membrane] => r_0807_complex [cytoplasm]

4694. Importing YER014W into m
   YER014W_peptide [cytoplasm] => YER014W_peptide [mitochondrion]

4695. export YER014W subunit from m
   YER014W_subunit [mitochondrion] => YER014W_subunit [cytoplasm]

4696. YER019W_Post_translation_PSTA_sec_BIP_NEFS_complex
   12 H2O [cytoplasm] + 12 ATP [cytoplasm] + YER019W_translocate_3 [cytoplasm] => 12 H+ [cytoplasm] + 12 phosphate [cytoplasm] + 12 ADP [cytoplasm] + YER019W [endoplasmic reticulum]

4697. YER019W_Survaliancecplx formation of misfoled protein_Yos9p_Hrd1p_Hrd3p
   8 Ubiquitin_for_Transfer [cytoplasm] + YER019W_misf_G5 [endoplasmic reticulum] => 8 Ubiquitin [cytoplasm] + YER019W_misf_G6 [cytoplasm]

4698. YER019W_COPII_common_ERGLA_Sec12p_Sar1p_Sec23p_Sec24p_Erv29p COPII formation
   YER019W_COP_coated [endoplasmic reticulum] => YER019W_COP_coated [cytoplasm]

4699. YER019W_COPII_common_ERGLA_Ypt1p_Uso1p_bug1p_Bet3p_Bet5p_Trs20p_Trs23p_Trs31p_Trs33p COPII fusion
   H2O [cytoplasm] + GTP [cytoplasm] + YER019W_COP_coated [cytoplasm] => H+ [cytoplasm] + phosphate [cytoplasm] + GDP [cytoplasm] + YER019W [Golgi]

4700. YER019W mature LDSV Arf1p Sec3p Sec5p Sec6p Sec8p Sec10p Sec15p Exo70p Exo84p Sec4p Chc1p Clc1p
   H2O [cytoplasm] + GTP [cytoplasm] + YER019W_mature [Golgi] => H+ [cytoplasm] + phosphate [cytoplasm] + GDP [cytoplasm] + YER019W_folding [cell envelope]

4701. r_0596_complex_formation
   YER019W_folding [cell envelope] => r_0596_complex [cytoplasm]

4702. r_0597_complex_formation
   YER019W_folding [cell envelope] => r_0597_complex [cytoplasm]

4703. r_0598_complex_formation
   YER019W_folding [cell envelope] => r_0598_complex [cytoplasm]

4704. r_0599_complex_formation
   YER019W_folding [cell envelope] => r_0599_complex [cytoplasm]

4705. r_0600_complex_formation
   YER019W_folding [cell envelope] => r_0600_complex [cytoplasm]

4706. r_0601_complex_formation
   YER019W_folding [cell envelope] => r_0601_complex [cytoplasm]

4707. r_0602_complex_formation
   YER019W_folding [cell envelope] => r_0602_complex [cytoplasm]

4708. r_0603_complex_formation
   YER019W_folding [cell envelope] => r_0603_complex [cytoplasm]

4709. r_0604_complex_formation
   YER019W_folding [cell envelope] => r_0604_complex [cytoplasm]

4710. r_0605_complex_formation
   YER019W_folding [cell envelope] => r_0605_complex [cytoplasm]

4711. r_0606_complex_formation
   YER019W_folding [cell envelope] => r_0606_complex [cytoplasm]

4712. r_0607_complex_formation
   YER019W_folding [cell envelope] => r_0607_complex [cytoplasm]

4713. r_0608_complex_formation
   YER019W_folding [cell envelope] => r_0608_complex [cytoplasm]

4714. r_0609_complex_formation
   YER019W_folding [cell envelope] => r_0609_complex [cytoplasm]

4715. r_0610_complex_formation
   YER019W_folding [cell envelope] => r_0610_complex [cytoplasm]

4716. r_0611_complex_formation
   YER019W_folding [cell envelope] => r_0611_complex [cytoplasm]

4717. r_0612_complex_formation
   YER019W_folding [cell envelope] => r_0612_complex [cytoplasm]

4718. r_0613_complex_formation
   YER019W_folding [cell envelope] => r_0613_complex [cytoplasm]

4719. r_0614_complex_formation
   YER019W_folding [cell envelope] => r_0614_complex [cytoplasm]

4720. r_0615_complex_formation
   YER019W_folding [cell envelope] => r_0615_complex [cytoplasm]

4721. r_0616_complex_formation
   YER019W_folding [cell envelope] => r_0616_complex [cytoplasm]

4722. r_0617_complex_formation
   YER019W_folding [cell envelope] => r_0617_complex [cytoplasm]

4723. r_0618_complex_formation
   YER019W_folding [cell envelope] => r_0618_complex [cytoplasm]

4724. r_0619_complex_formation
   YER019W_folding [cell envelope] => r_0619_complex [cytoplasm]

4725. r_0620_complex_formation
   YER019W_folding [cell envelope] => r_0620_complex [cytoplasm]

4726. r_0621_complex_formation
   YER019W_folding [cell envelope] => r_0621_complex [cytoplasm]

4727. r_0622_complex_formation
   YER019W_folding [cell envelope] => r_0622_complex [cytoplasm]

4728. r_0623_complex_formation
   YER019W_folding [cell envelope] => r_0623_complex [cytoplasm]

4729. r_0624_complex_formation
   YER019W_folding [cell envelope] => r_0624_complex [cytoplasm]

4730. r_0625_complex_formation
   YER019W_folding [cell envelope] => r_0625_complex [cytoplasm]

4731. r_0626_complex_formation
   YER019W_folding [cell envelope] => r_0626_complex [cytoplasm]

4732. r_0627_complex_formation
   YER019W_folding [cell envelope] => r_0627_complex [cytoplasm]

4733. r_0628_complex_formation
   YER019W_folding [cell envelope] => r_0628_complex [cytoplasm]

4734. r_0629_complex_formation
   YER019W_folding [cell envelope] => r_0629_complex [cytoplasm]

4735. r_0630_complex_formation
   YER019W_folding [cell envelope] => r_0630_complex [cytoplasm]

4736. r_0631_complex_formation
   YER019W_folding [cell envelope] => r_0631_complex [cytoplasm]

4737. r_0632_complex_formation
   YER019W_folding [cell envelope] => r_0632_complex [cytoplasm]

4738. r_0633_complex_formation
   YER019W_folding [cell envelope] => r_0633_complex [cytoplasm]

4739. r_0634_complex_formation
   YER019W_folding [cell envelope] => r_0634_complex [cytoplasm]

4740. r_0635_complex_formation
   YER019W_folding [cell envelope] => r_0635_complex [cytoplasm]

4741. r_0636_complex_formation
   YER019W_folding [cell envelope] => r_0636_complex [cytoplasm]

4742. r_0637_complex_formation
   YER019W_folding [cell envelope] => r_0637_complex [cytoplasm]

4743. r_0638_complex_formation
   YER019W_folding [cell envelope] => r_0638_complex [cytoplasm]

4744. r_0639_complex_formation
   YER019W_folding [cell envelope] => r_0639_complex [cytoplasm]

4745. r_0640_complex_formation
   YER019W_folding [cell envelope] => r_0640_complex [cytoplasm]

4746. r_0641_complex_formation
   YER019W_folding [cell envelope] => r_0641_complex [cytoplasm]

4747. r_0642_complex_formation
   YER019W_folding [cell envelope] => r_0642_complex [cytoplasm]

4748. r_0643_complex_formation
   YER019W_folding [cell envelope] => r_0643_complex [cytoplasm]

4749. r_0644_complex_formation
   YER019W_folding [cell envelope] => r_0644_complex [cytoplasm]

4750. r_0645_complex_formation
   YER019W_folding [cell envelope] => r_0645_complex [cytoplasm]

4751. YER026C_Post_translation_PSTA_sec_BIP_NEFS_complex
   7 H2O [cytoplasm] + 7 ATP [cytoplasm] + YER026C_translocate_3 [cytoplasm] => 7 H+ [cytoplasm] + 7 phosphate [cytoplasm] + 7 ADP [cytoplasm] + YER026C [endoplasmic reticulum]

4752. YER026C_Survaliancecplx formation of misfoled protein_Yos9p_Hrd1p_Hrd3p
   8 Ubiquitin_for_Transfer [cytoplasm] + YER026C_misf_G5 [endoplasmic reticulum] => 8 Ubiquitin [cytoplasm] + YER026C_misf_G6 [cytoplasm]

4753. YER026C_COPII_common_ERGLA_Sec12p_Sar1p_Sec23p_Sec24p_Erv29p COPII formation
   YER026C_COP_coated [endoplasmic reticulum] => YER026C_COP_coated [cytoplasm]

4754. YER026C_COPII_common_ERGLA_Ypt1p_Uso1p_bug1p_Bet3p_Bet5p_Trs20p_Trs23p_Trs31p_Trs33p COPII fusion
   H2O [cytoplasm] + GTP [cytoplasm] + YER026C_COP_coated [cytoplasm] => H+ [cytoplasm] + phosphate [cytoplasm] + GDP [cytoplasm] + YER026C [Golgi]

4755. YER026C mature GLER COPI formation Arf1p Gea1p Gea2p Rer1p Erd2p Cop1p Sec26p Sec27p Sec21p Ret2p Sec28p Ret3p
   2 H2O [cytoplasm] + 2 GTP [cytoplasm] + YER026C_mature [Golgi] => 2 H+ [cytoplasm] + 2 phosphate [cytoplasm] + 2 GDP [cytoplasm] + YER026C_mature_COPI_G1 [cytoplasm]

4756. YER026C mature GLER COPI uncoating and fission Rer1p Ret2p Cop1p Sec27p Sec21p Bet1p
   YER026C_mature_COPI_G1 [cytoplasm] => YER026C_mature [endoplasmic reticulum]

4757. Importing YER037W into n
   YER037W_peptide [cytoplasm] => YER037W_peptide [nucleus]

4758. export YER037W subunit from n
   YER037W_subunit [nucleus] => YER037W_subunit [cytoplasm]

4759. Importing YER042W into n
   YER042W_peptide [cytoplasm] => YER042W_peptide [nucleus]

4760. export YER042W subunit from n
   YER042W_subunit [nucleus] => YER042W_subunit [cytoplasm]

4761. Importing YER053C into m
   YER053C_peptide [cytoplasm] => YER053C_peptide [mitochondrion]

4762. export YER053C subunit from m
   YER053C_subunit [mitochondrion] => YER053C_subunit [cytoplasm]

4763. YER056C_Post_translation_PSTA_sec_BIP_NEFS_complex
   13 H2O [cytoplasm] + 13 ATP [cytoplasm] + YER056C_translocate_3 [cytoplasm] => 13 H+ [cytoplasm] + 13 phosphate [cytoplasm] + 13 ADP [cytoplasm] + YER056C [endoplasmic reticulum]

4764. YER056C_Survaliancecplx formation of misfoled protein_Yos9p_Hrd1p_Hrd3p
   8 Ubiquitin_for_Transfer [cytoplasm] + YER056C_misf_G5 [endoplasmic reticulum] => 8 Ubiquitin [cytoplasm] + YER056C_misf_G6 [cytoplasm]

4765. YER056C_COPII_common_ERGLA_Sec12p_Sar1p_Sec23p_Sec24p_Erv29p COPII formation
   YER056C_COP_coated [endoplasmic reticulum] => YER056C_COP_coated [cytoplasm]

4766. YER056C_COPII_common_ERGLA_Ypt1p_Uso1p_bug1p_Bet3p_Bet5p_Trs20p_Trs23p_Trs31p_Trs33p COPII fusion
   H2O [cytoplasm] + GTP [cytoplasm] + YER056C_COP_coated [cytoplasm] => H+ [cytoplasm] + phosphate [cytoplasm] + GDP [cytoplasm] + YER056C [Golgi]

4767. YER056C mature LDSV Arf1p Sec3p Sec5p Sec6p Sec8p Sec10p Sec15p Exo70p Exo84p Sec4p Chc1p Clc1p
   H2O [cytoplasm] + GTP [cytoplasm] + YER056C_mature [Golgi] => H+ [cytoplasm] + phosphate [cytoplasm] + GDP [cytoplasm] + YER056C_folding [cell envelope]

4768. r_1108_1_complex_formation
   YER056C_folding [cell envelope] => r_1108_1_complex [cytoplasm]

4769. r_1133_1_complex_formation
   YER056C_folding [cell envelope] => r_1133_1_complex [cytoplasm]

4770. r_1176_1_fwd_complex_formation
   YER056C_folding [cell envelope] => r_1176_1_fwd_complex [cytoplasm]

4771. r_1176_1_rvs_complex_formation
   YER056C_folding [cell envelope] => r_1176_1_rvs_complex [cytoplasm]

4772. YER060W_Post_translation_PSTA_sec_BIP_NEFS_complex
   13 H2O [cytoplasm] + 13 ATP [cytoplasm] + YER060W_translocate_3 [cytoplasm] => 13 H+ [cytoplasm] + 13 phosphate [cytoplasm] + 13 ADP [cytoplasm] + YER060W [endoplasmic reticulum]

4773. YER060W_Survaliancecplx formation of misfoled protein_Yos9p_Hrd1p_Hrd3p
   8 Ubiquitin_for_Transfer [cytoplasm] + YER060W_misf_G5 [endoplasmic reticulum] => 8 Ubiquitin [cytoplasm] + YER060W_misf_G6 [cytoplasm]

4774. YER060W_COPII_common_ERGLA_Sec12p_Sar1p_Sec23p_Sec24p_Erv29p COPII formation
   YER060W_COP_coated [endoplasmic reticulum] => YER060W_COP_coated [cytoplasm]

4775. YER060W_COPII_common_ERGLA_Ypt1p_Uso1p_bug1p_Bet3p_Bet5p_Trs20p_Trs23p_Trs31p_Trs33p COPII fusion
   H2O [cytoplasm] + GTP [cytoplasm] + YER060W_COP_coated [cytoplasm] => H+ [cytoplasm] + phosphate [cytoplasm] + GDP [cytoplasm] + YER060W [Golgi]

4776. YER060W mature LDSV Arf1p Sec3p Sec5p Sec6p Sec8p Sec10p Sec15p Exo70p Exo84p Sec4p Chc1p Clc1p
   H2O [cytoplasm] + GTP [cytoplasm] + YER060W_mature [Golgi] => H+ [cytoplasm] + phosphate [cytoplasm] + GDP [cytoplasm] + YER060W_folding [cell envelope]

4777. r_1108_2_complex_formation
   YER060W_folding [cell envelope] => r_1108_2_complex [cytoplasm]

4778. r_1133_2_complex_formation
   YER060W_folding [cell envelope] => r_1133_2_complex [cytoplasm]

4779. r_1176_2_fwd_complex_formation
   YER060W_folding [cell envelope] => r_1176_2_fwd_complex [cytoplasm]

4780. r_1176_2_rvs_complex_formation
   YER060W_folding [cell envelope] => r_1176_2_rvs_complex [cytoplasm]

4781. YER060W_A_Post_translation_PSTA_sec_BIP_NEFS_complex
   13 H2O [cytoplasm] + 13 ATP [cytoplasm] + YER060W_A_translocate_3 [cytoplasm] => 13 H+ [cytoplasm] + 13 phosphate [cytoplasm] + 13 ADP [cytoplasm] + YER060W_A [endoplasmic reticulum]

4782. YER060W_A_Survaliancecplx formation of misfoled protein_Yos9p_Hrd1p_Hrd3p
   8 Ubiquitin_for_Transfer [cytoplasm] + YER060W_A_misf_G5 [endoplasmic reticulum] => 8 Ubiquitin [cytoplasm] + YER060W_A_misf_G6 [cytoplasm]

4783. YER060W_A_COPII_common_ERGLA_Sec12p_Sar1p_Sec23p_Sec24p_Erv29p COPII formation
   YER060W_A_COP_coated [endoplasmic reticulum] => YER060W_A_COP_coated [cytoplasm]

4784. YER060W_A_COPII_common_ERGLA_Ypt1p_Uso1p_bug1p_Bet3p_Bet5p_Trs20p_Trs23p_Trs31p_Trs33p COPII fusion
   H2O [cytoplasm] + GTP [cytoplasm] + YER060W_A_COP_coated [cytoplasm] => H+ [cytoplasm] + phosphate [cytoplasm] + GDP [cytoplasm] + YER060W_A [Golgi]

4785. YER060W A mature LDSV Arf1p Sec3p Sec5p Sec6p Sec8p Sec10p Sec15p Exo70p Exo84p Sec4p Chc1p Clc1p
   H2O [cytoplasm] + GTP [cytoplasm] + YER060W_A_mature [Golgi] => H+ [cytoplasm] + phosphate [cytoplasm] + GDP [cytoplasm] + YER060W_A_folding [cell envelope]

4786. r_1108_3_complex_formation
   YER060W_A_folding [cell envelope] => r_1108_3_complex [cytoplasm]

4787. r_1133_3_complex_formation
   YER060W_A_folding [cell envelope] => r_1133_3_complex [cytoplasm]

4788. r_1176_3_fwd_complex_formation
   YER060W_A_folding [cell envelope] => r_1176_3_fwd_complex [cytoplasm]

4789. r_1176_3_rvs_complex_formation
   YER060W_A_folding [cell envelope] => r_1176_3_rvs_complex [cytoplasm]

4790. Importing YER061C into m
   YER061C_peptide [cytoplasm] => YER061C_peptide [mitochondrion]

4791. export YER061C subunit from m
   YER061C_subunit [mitochondrion] => YER061C_subunit [cytoplasm]

4792. Importing YER069W into m
   YER069W_peptide [cytoplasm] => YER069W_peptide [mitochondrion]

4793. export YER069W subunit from m
   YER069W_subunit [mitochondrion] => YER069W_subunit [cytoplasm]

4794. YER070W_Post_translation_PSTA_sec_BIP_NEFS_complex
   22 H2O [cytoplasm] + 22 ATP [cytoplasm] + YER070W_translocate_3 [cytoplasm] => 22 H+ [cytoplasm] + 22 phosphate [cytoplasm] + 22 ADP [cytoplasm] + YER070W [endoplasmic reticulum]

4795. YER070W_DSB_Survaliancecplx formation of misfoled protein_Yos9p_Hrd1p_Hrd3p
   8 Ubiquitin_for_Transfer [cytoplasm] + YER070W_DSB_misf_G5 [endoplasmic reticulum] => 8 Ubiquitin [cytoplasm] + YER070W_DSB_misf_G6 [cytoplasm]

4796. YER070W_DSB_COPII_common_ERGLA_Sec12p_Sar1p_Sec23p_Sec24p_Erv29p COPII formation
   YER070W_DSB_COP_coated [endoplasmic reticulum] => YER070W_DSB_COP_coated [cytoplasm]

4797. YER070W_DSB_COPII_common_ERGLA_Ypt1p_Uso1p_bug1p_Bet3p_Bet5p_Trs20p_Trs23p_Trs31p_Trs33p COPII fusion
   H2O [cytoplasm] + GTP [cytoplasm] + YER070W_DSB_COP_coated [cytoplasm] => H+ [cytoplasm] + phosphate [cytoplasm] + GDP [cytoplasm] + YER070W_DSB [Golgi]

4798. YER070W DSB mature transportFromGolgiToOthercompartment
   YER070W_DSB_mature [Golgi] => YER070W_folding [cytoplasm]

4799. Importing YER073W into m
   YER073W_peptide [cytoplasm] => YER073W_peptide [mitochondrion]

4800. export YER073W subunit from m
   YER073W_subunit [mitochondrion] => YER073W_subunit [cytoplasm]

4801. Importing YER086W into m
   YER086W_peptide [cytoplasm] => YER086W_peptide [mitochondrion]

4802. export YER086W subunit from m
   YER086W_subunit [mitochondrion] => YER086W_subunit [cytoplasm]

4803. Importing YER087W into m
   YER087W_peptide [cytoplasm] => YER087W_peptide [mitochondrion]

4804. export YER087W subunit from m
   YER087W_subunit [mitochondrion] => YER087W_subunit [cytoplasm]

4805. YER091C_Post_translation_PSTA_sec_BIP_NEFS_complex
   19 H2O [cytoplasm] + 19 ATP [cytoplasm] + YER091C_translocate_3 [cytoplasm] => 19 H+ [cytoplasm] + 19 phosphate [cytoplasm] + 19 ADP [cytoplasm] + YER091C [endoplasmic reticulum]

4806. YER091C_Survaliancecplx formation of misfoled protein_Yos9p_Hrd1p_Hrd3p
   8 Ubiquitin_for_Transfer [cytoplasm] + YER091C_misf_G5 [endoplasmic reticulum] => 8 Ubiquitin [cytoplasm] + YER091C_misf_G6 [cytoplasm]

4807. YER091C_COPII_common_ERGLA_Sec12p_Sar1p_Sec23p_Sec24p_Erv29p COPII formation
   YER091C_COP_coated [endoplasmic reticulum] => YER091C_COP_coated [cytoplasm]

4808. YER091C_COPII_common_ERGLA_Ypt1p_Uso1p_bug1p_Bet3p_Bet5p_Trs20p_Trs23p_Trs31p_Trs33p COPII fusion
   H2O [cytoplasm] + GTP [cytoplasm] + YER091C_COP_coated [cytoplasm] => H+ [cytoplasm] + phosphate [cytoplasm] + GDP [cytoplasm] + YER091C [Golgi]

4809. YER091C mature LDSV Arf1p Sec3p Sec5p Sec6p Sec8p Sec10p Sec15p Exo70p Exo84p Sec4p Chc1p Clc1p
   H2O [cytoplasm] + GTP [cytoplasm] + YER091C_mature [Golgi] => H+ [cytoplasm] + phosphate [cytoplasm] + GDP [cytoplasm] + YER091C_folding [cell envelope]

4810. r_0085_complex_formation
   YER091C_folding [cell envelope] => r_0085_complex [cytoplasm]

4811. r_0727_complex_formation
   YER091C_folding [cell envelope] => r_0727_complex [cytoplasm]

4812. YER119C Signal peptidase
   H2O [cytoplasm] + YER119C_translocate_3 [cytoplasm] => YER119C [endoplasmic reticulum] + YER119C_sp [endoplasmic reticulum]

4813. YER119C_export sp to cytosol
   YER119C_sp [endoplasmic reticulum] => YER119C_sp [cytoplasm]

4814. YER119C_Survaliancecplx formation of misfoled protein_Yos9p_Hrd1p_Hrd3p
   8 Ubiquitin_for_Transfer [cytoplasm] + YER119C_misf_G5 [endoplasmic reticulum] => 8 Ubiquitin [cytoplasm] + YER119C_misf_G6 [cytoplasm]

4815. YER119C_COPII_common_ERGLA_Sec12p_Sar1p_Sec23p_Sec24p_Erv29p COPII formation
   YER119C_COP_coated [endoplasmic reticulum] => YER119C_COP_coated [cytoplasm]

4816. YER119C_COPII_common_ERGLA_Ypt1p_Uso1p_bug1p_Bet3p_Bet5p_Trs20p_Trs23p_Trs31p_Trs33p COPII fusion
   H2O [cytoplasm] + GTP [cytoplasm] + YER119C_COP_coated [cytoplasm] => H+ [cytoplasm] + phosphate [cytoplasm] + GDP [cytoplasm] + YER119C [Golgi]

4817. YER119C_mature_Direct vacuol transit pathway_Apl6p_Aps3p_Apm3p_Apl5p_Vam3p_Clc1p_Chc1p_Arf1p_Swa2p_Vps1p
   4 H2O [cytoplasm] + 4 GTP [cytoplasm] + YER119C_mature [Golgi] => 4 H+ [cytoplasm] + 4 phosphate [cytoplasm] + 4 GDP [cytoplasm] + YER119C_folding [vacuolar membrane]

4818. r_1189_complex_formation
   YER119C_folding [vacuolar membrane] => r_1189_complex [cytoplasm]

4819. r_1195_complex_formation
   YER119C_folding [vacuolar membrane] => r_1195_complex [cytoplasm]

4820. Importing YER141W into m
   YER141W_peptide [cytoplasm] => YER141W_peptide [mitochondrion]

4821. export YER141W subunit from m
   YER141W_subunit [mitochondrion] => YER141W_subunit [cytoplasm]

4822. Importing YER152C into n
   YER152C_peptide [cytoplasm] => YER152C_peptide [nucleus]

4823. export YER152C subunit from n
   YER152C_subunit [nucleus] => YER152C_subunit [cytoplasm]

4824. Importing YER163C into n
   YER163C_peptide [cytoplasm] => YER163C_peptide [nucleus]

4825. export YER163C subunit from n
   YER163C_subunit [nucleus] => YER163C_subunit [cytoplasm]

4826. Importing YER170W into m
   YER170W_peptide [cytoplasm] => YER170W_peptide [mitochondrion]

4827. export YER170W subunit from m
   YER170W_subunit [mitochondrion] => YER170W_subunit [cytoplasm]

4828. Importing YER174C into n
   YER174C_peptide [cytoplasm] => YER174C_peptide [nucleus]

4829. export YER174C subunit from n
   YER174C_subunit [nucleus] => YER174C_subunit [cytoplasm]

4830. Importing YER178W into m
   YER178W_peptide [cytoplasm] => YER178W_peptide [mitochondrion]

4831. export YER178W subunit from m
   YER178W_subunit [mitochondrion] => YER178W_subunit [cytoplasm]

4832. Importing YER183C into m
   YER183C_peptide [cytoplasm] => YER183C_peptide [mitochondrion]

4833. export YER183C subunit from m
   YER183C_subunit [mitochondrion] => YER183C_subunit [cytoplasm]

4834. Importing YFL001W into n
   YFL001W_peptide [cytoplasm] => YFL001W_peptide [nucleus]

4835. export YFL001W subunit from n
   YFL001W_subunit [nucleus] => YFL001W_subunit [cytoplasm]

4836. YFL011W_Post_translation_PSTA_sec_BIP_NEFS_complex
   14 H2O [cytoplasm] + 14 ATP [cytoplasm] + YFL011W_translocate_3 [cytoplasm] => 14 H+ [cytoplasm] + 14 phosphate [cytoplasm] + 14 ADP [cytoplasm] + YFL011W [endoplasmic reticulum]

4837. YFL011W_M9_Survaliancecplx formation of misfoled protein_Yos9p_Hrd1p_Hrd3p
   8 Ubiquitin_for_Transfer [cytoplasm] + YFL011W_M9_misf_G5 [endoplasmic reticulum] => 8 Ubiquitin [cytoplasm] + YFL011W_M9_misf_G6 [cytoplasm]

4838. YFL011W M9 ERAD sec Dsk2p Rad23p Png1p Uba1p complex
   YFL011W_M9_misf_G6 [cytoplasm] => 2 N-acetyl-alpha-D-glucosamine 1-phosphate [cytoplasm] + 7 D-mannose [endoplasmic reticulum] + YFL011W_misfolding [cytoplasm]

4839. YFL011W_M8_COPII_common_ERGLA_Sec12p_Sar1p_Sec23p_Sec24p_Erv29p COPII formation
   YFL011W_M8_COP_coated [endoplasmic reticulum] => YFL011W_M8_COP_coated [cytoplasm]

4840. YFL011W_M8_COPII_common_ERGLA_Ypt1p_Uso1p_bug1p_Bet3p_Bet5p_Trs20p_Trs23p_Trs31p_Trs33p COPII fusion
   H2O [cytoplasm] + GTP [cytoplasm] + YFL011W_M8_COP_coated [cytoplasm] => H+ [cytoplasm] + phosphate [cytoplasm] + GDP [cytoplasm] + YFL011W_M8 [Golgi]

4841. YFL011W M8 GNG G4 mature LDSV Arf1p Sec3p Sec5p Sec6p Sec8p Sec10p Sec15p Exo70p Exo84p Sec4p Chc1p Clc1p
   H2O [cytoplasm] + GTP [cytoplasm] + YFL011W_M8_GNG_G4_mature [Golgi] => H+ [cytoplasm] + phosphate [cytoplasm] + GDP [cytoplasm] + YFL011W_folding [cell envelope]

4842. r_1134_6_complex_formation
   YFL011W_folding [cell envelope] => r_1134_6_complex [cytoplasm]

4843. r_1135_2_complex_formation
   YFL011W_folding [cell envelope] => r_1135_2_complex [cytoplasm]

4844. r_1139_6_complex_formation
   YFL011W_folding [cell envelope] => r_1139_6_complex [cytoplasm]

4845. r_1166_8_complex_formation
   YFL011W_folding [cell envelope] => r_1166_8_complex [cytoplasm]

4846. r_1910_6_fwd_complex_formation
   YFL011W_folding [cell envelope] => r_1910_6_fwd_complex [cytoplasm]

4847. r_1910_6_rvs_complex_formation
   YFL011W_folding [cell envelope] => r_1910_6_rvs_complex [cytoplasm]

4848. r_4395_6_fwd_complex_formation
   YFL011W_folding [cell envelope] => r_4395_6_fwd_complex [cytoplasm]

4849. r_4395_6_rvs_complex_formation
   YFL011W_folding [cell envelope] => r_4395_6_rvs_complex [cytoplasm]

4850. Importing YFL017C into n
   YFL017C_peptide [cytoplasm] => YFL017C_peptide [nucleus]

4851. export YFL017C subunit from n
   YFL017C_subunit [nucleus] => YFL017C_subunit [cytoplasm]

4852. YFL018C_Post_translation_PSTA_sec_BIP_NEFS_complex
   13 H2O [cytoplasm] + 13 ATP [cytoplasm] + YFL018C_translocate_3 [cytoplasm] => 13 H+ [cytoplasm] + 13 phosphate [cytoplasm] + 13 ADP [cytoplasm] + YFL018C [endoplasmic reticulum]

4853. YFL018C_DSB_Survaliancecplx formation of misfoled protein_Yos9p_Hrd1p_Hrd3p
   8 Ubiquitin_for_Transfer [cytoplasm] + YFL018C_DSB_misf_G5 [endoplasmic reticulum] => 8 Ubiquitin [cytoplasm] + YFL018C_DSB_misf_G6 [cytoplasm]

4854. YFL018C_DSB_COPII_common_ERGLA_Sec12p_Sar1p_Sec23p_Sec24p_Erv29p COPII formation
   YFL018C_DSB_COP_coated [endoplasmic reticulum] => YFL018C_DSB_COP_coated [cytoplasm]

4855. YFL018C_DSB_COPII_common_ERGLA_Ypt1p_Uso1p_bug1p_Bet3p_Bet5p_Trs20p_Trs23p_Trs31p_Trs33p COPII fusion
   H2O [cytoplasm] + GTP [cytoplasm] + YFL018C_DSB_COP_coated [cytoplasm] => H+ [cytoplasm] + phosphate [cytoplasm] + GDP [cytoplasm] + YFL018C_DSB [Golgi]

4856. YFL018C DSB mature transportFromGolgiToOthercompartment
   YFL018C_DSB_mature [Golgi] => YFL018C_folding [mitochondrion]

4857. r_0501_complex_formation
   YFL018C_folding [mitochondrion] + YAL044C_folding [mitochondrion] + YDR019C_folding [mitochondrion] + YMR189W_folding [mitochondrion] => r_0501_complex [cytoplasm]

4858. r_0504_complex_formation
   YFL018C_folding [mitochondrion] + YAL044C_folding [mitochondrion] + YDR019C_folding [mitochondrion] + YMR189W_folding [mitochondrion] => r_0504_complex [cytoplasm]

4859. r_0505_1_complex_formation
   YFL018C_folding [mitochondrion] + YAL044C_folding [mitochondrion] + YDR019C_folding [mitochondrion] + YMR189W_folding [mitochondrion] => r_0505_1_complex [cytoplasm]

4860. r_0505_2_complex_formation
   YFL018C_folding [mitochondrion] + YDR148C_folding [mitochondrion] + YIL125W_folding [mitochondrion] => r_0505_2_complex [cytoplasm]

4861. r_0506_complex_formation
   YFL018C_folding [mitochondrion] + YAL044C_folding [mitochondrion] + YDR019C_folding [mitochondrion] + YMR189W_folding [mitochondrion] => r_0506_complex [cytoplasm]

4862. r_0507_complex_formation
   YFL018C_folding [mitochondrion] + YAL044C_folding [mitochondrion] + YDR019C_folding [mitochondrion] + YMR189W_folding [mitochondrion] => r_0507_complex [cytoplasm]

4863. r_0508_complex_formation
   YFL018C_folding [mitochondrion] + YAL044C_folding [mitochondrion] + YDR019C_folding [mitochondrion] + YMR189W_folding [mitochondrion] => r_0508_complex [cytoplasm]

4864. r_0509_complex_formation
   YFL018C_folding [mitochondrion] + YAL044C_folding [mitochondrion] + YDR019C_folding [mitochondrion] + YMR189W_folding [mitochondrion] => r_0509_complex [cytoplasm]

4865. r_0831_complex_formation
   YFL018C_folding [mitochondrion] + YDR148C_folding [mitochondrion] + YIL125W_folding [mitochondrion] => r_0831_complex [cytoplasm]

4866. r_0832_complex_formation
   YFL018C_folding [mitochondrion] + YDR148C_folding [mitochondrion] + YIL125W_folding [mitochondrion] => r_0832_complex [cytoplasm]

4867. r_0961_complex_formation
   12 YFL018C_folding [mitochondrion] + 24 YBR221C_folding [mitochondrion] + 24 YER178W_folding [mitochondrion] + 12 YGR193C_folding [mitochondrion] + 60 YNL071W_folding [mitochondrion] => r_0961_complex [cytoplasm]

4868. r_1030_complex_formation
   YFL018C_folding [mitochondrion] + YAL044C_folding [mitochondrion] + YDR019C_folding [mitochondrion] + YMR189W_folding [mitochondrion] => r_1030_complex [cytoplasm]

4869. Importing YFL030W into m
   YFL030W_peptide [cytoplasm] => YFL030W_peptide [mitochondrion]

4870. export YFL030W subunit from m
   YFL030W_subunit [mitochondrion] => YFL030W_subunit [cytoplasm]